Path2Models BMID000000142828: Butanoate metabolism
Organism: Propionibacterium acnes 266
7 reactions and 16 genes.
The model assigns no subsystems; reactions are grouped by the KEGG pathway of their KEGG reaction, so a group may be only a fragment of its pathway. Arrows are two-way because the pipeline did not curate directions.

reaction | equation | compartment | EC | gene rule | PMID
(S)-3-Hydroxybutanoyl-CoA hydro-lyase | H2O + crotonoyl-CoA(4-) ⇌ (S)-3-hydroxybutanoyl-CoA(4-) | intracellular | 4.2.1.-, 4.2.1.116, 4.2.1.17, 4.2.1.55 | PAZ_c19760 | -
Succinate-semialdehyde:NAD+ oxidoreductase | 2 H(+) + NADH(2-) + succinate(2-) ⇌ 4-oxobutanoate + H2O + NAD(+) | intracellular | 1.2.1.16, 1.2.1.24 | PAZ_c00820 | -
Succinate-semialdehyde:NADP+ oxidoreductase | 2 H(+) + succinate(2-) + NADPH ⇌ 4-oxobutanoate + H2O + NADP(+) | intracellular | 1.2.1.16, 1.2.1.79 | PAZ_c00820 | -
Succinate:ubiquinone oxidoreductase | succinate(2-) + Ubiquinone ⇌ Ubiquinol + fumarate(2-) | intracellular | 1.3.5.1 | PAZ_c09850 or PAZ_c09860 or PAZ_c09870 or PAZ_c15110 or PAZ_c15120 or PAZ_c15130 | -
pyruvate:pyruvate acetaldehydetransferase (decarboxylating) | H(+) + 2 pyruvate ⇌ CO(2) + 2-acetyllactate | intracellular | 2.2.1.6, 4.1.3.18 | PAZ_c14440 | -
pyruvate:ferredoxin 2-oxidoreductase (CoA-acetylating) | H(+) + CO(2) + reduced ferredoxin + acetyl-CoA(4-) ⇌ CoA + oxidized ferredoxin + pyruvate | intracellular | 1.2.7.-, 1.2.7.1 | PAZ_c10320 or PAZ_c12770 or PAZ_c17930 or PAZ_c21630 or PAZ_c21640 or PAZ_c21650 or PAZ_c01730 | -
Acetyl-CoA:formate C-acetyltransferase | CoA + pyruvate ⇌ acetyl-CoA(4-) + formate | intracellular | 1.97.1.4, 2.3.1.54 | PAZ_c10320 or PAZ_c12770 or PAZ_c17930 or PAZ_c21630 or PAZ_c21640 or PAZ_c21650 | -